Glycerophospholipid metabolism in Escherichia coli 97 0259 (part 1 of 2)
Subsystem of AGORA2 Escherichia coli 97 0259, a genome-scale metabolic model of Escherichia coli 97 0259, version 2.01. It holds 204 reactions and 76 genes.

1. 2-Acyl-1-(1-alkenyl)-sn-glycero-3-phosphate hydrolase (AAGPH)
   2-Acyl-1-(1-Alkenyl)-Sn-Glycero-3-Phosphate + H2O <-> 1-Alkenyl-2-acylglycerol + 2 H+ + phosphate  (cytosol)
   Genes: WP_001366377.1

2. CDPcholine:1-alkenyl-2-acylglycerol cholinephosphotransferase (AAGCPT)
   1-Alkenyl-2-acylglycerol + CDPcholine <-> Choline plasmalogen + CMP + H+  (cytosol)
   Genes: WP_001366311.1

3. Acetyl-CoA:1-alkyl-sn-glycero-3-phosphate 2-O-acetyltransferase (AGPAT)
   1-alkyl-sn-glycerol 3-phosphate(1-) + Acetyl-CoA + H+ <-> 2-Acetyl-1-alkyl-sn-glycero-3-phosphate + CoA  (cytosol)
   Genes: WP_000989419.1 or EC990741_RS17920

4. 14-methyl-hexa-decanoyl-ACP[acyl-carrier-protein] transferase (AIHPDCOATA), EC 2.3.1.180
   14-methyl-hexa-decanoyl-ACP + CoA <-> acyl carrier protein + fa12coa,Anteiso-C17:0 CoA Anteisoheptadecanoyl-CoA  (cytosol)
   Genes: EC990741_RS21455 or WP_000191376.1

5. 2-methylbutanoyl-CoA[acyl-carrier-protein] transferase (2MBCOATA), EC 2.3.1.180
   2-methylbutanoyl-CoA(4-) + acyl carrier protein <-> 2-methylbutanoyl-ACP,2-methylbutyryl-ACP + CoA  (cytosol)
   Genes: WP_000191376.1 or EC990741_RS21455

6. 12-methyl-tetra-decanoyl-ACP[acyl-carrier-protein] transferase (AIPDCOATA), EC 2.3.1.180
   12-methyl-tetra-decanoyl-ACP + CoA <-> acyl carrier protein + fa4coa,Anteiso-C15:0 CoA Anteisopentadecanoyl-CoA  (cytosol)
   Genes: WP_000191376.1 or EC990741_RS21455

7. 2-methylpropionyl-CoA[acyl-carrier-protein] transferase (IBCOATA), EC 2.3.1.180
   acyl carrier protein + isobutyryl-CoA(4-) <-> 2-methylpropionyl-ACP,isobutyryl-ACP + CoA  (cytosol)
   Genes: WP_000191376.1 or EC990741_RS21455

8. 14-methyl-pentadecanoyl-ACP[acyl-carrier-protein] transferase (IHDCOATA), EC 2.3.1.180
   14-methyl-pentadecanoyl-ACP + CoA <-> acyl carrier protein + fa6coa,Iso-C16:0 CoA Isohexadecanoyl-CoA  (cytosol)
   Genes: EC990741_RS21455 or WP_000191376.1

9. 15-methyl-hexa-decanoyl-ACP[acyl-carrier-protein] transferase (IHPDCOATA), EC 2.3.1.180
   15-methyl-hexa-decanoyl-ACP + CoA <-> acyl carrier protein + fa11coa, Iso-C17:0 CoA Isoheptadecanoyl-CoA  (cytosol)
   Genes: WP_000191376.1 or EC990741_RS21455

10. 13-methyl-tetra-decanoyl-ACP[acyl-carrier-protein] transferase (IPDCOATA), EC 2.3.1.180
   13-methyl-tetra-decanoyl-ACP + CoA <-> acyl carrier protein + fa3coa,Iso-C15:0 CoA Isopentadecanoyl-CoA  (cytosol)
   Genes: WP_000191376.1 or EC990741_RS21455

11. 12-methyl-tridecanoyl-ACP[acyl-carrier-protein] transferase (ITDCOATA), EC 2.3.1.180
   12-methyl-tridecanoyl-ACP + CoA <-> acyl carrier protein + fa1coa,Iso-C14:0 CoA Isotetradecanoyl-CoA  (cytosol)
   Genes: WP_000191376.1 or EC990741_RS21455

12. 3-methylbutanoyl-CoA[acyl-carrier-protein] transferase (IVCOATA), EC 2.3.1.180
   acyl carrier protein + Isovaleryl-CoA <-> 3-methylbutanoyl-ACP,isovaleryl-ACP + CoA  (cytosol)
   Genes: EC990741_RS21455 or WP_000191376.1

13. hexadecanoyl-ACP[acyl-carrier-protein] transferase (PMTCOATA), EC 2.3.1.180
   CoA + Palmitoyl-ACP (n-C16:0ACP) <-> acyl carrier protein + Palmitoyl-CoA (n-C16:0CoA)  (cytosol)
   Genes: EC990741_RS21455 or WP_000191376.1

14. stearyl-ACP[acyl-carrier-protein] transferase (STCOATA), EC 2.3.1.180
   CoA + Octadecanoyl-ACP (n-C18:0ACP) <-> acyl carrier protein + Stearoyl-CoA (n-C18:0CoA)  (cytosol)
   Genes: WP_000191376.1 or EC990741_RS21455

15. tetradecanoyl-ACP[acyl-carrier-protein] transferase (TDCOATA), EC 2.3.1.180
   CoA + Myristoyl-ACP (n-C14:0ACP) <-> acyl carrier protein + Tetradecanoyl-CoA (n-C14:0CoA)  (cytosol)
   Genes: EC990741_RS21455 or WP_000191376.1

16. myristoyl-1-acylglycerol-3-phosphate O-acyltransferase (ACOAAGPAT140), EC 2.3.1.51
   1-tetradecanoyl-sn-glycerol 3-phosphate + Tetradecanoyl-CoA (n-C14:0CoA) -> CoA + 1,2-ditetradecanoyl-sn-glycerol 3-phosphate  (cytosol)
   Genes: WP_000965712.1 or EC990741_RS00670 or WP_001366688.1

17. CDP-diacylglycerol synthetase (n-C14:0) (DASYN140), EC 2.7.7.41
   CTP + H+ + 1,2-ditetradecanoyl-sn-glycerol 3-phosphate -> CDP-1,2-ditetradecanoylglycerol + Diphosphate  (cytosol)
   Genes: WP_000922437.1 or EC990741_RS02950

18. CDP-Diacylglycerol pyrophostatase (n-C14:0) (CDAPPA140), EC 3.6.1.26
   CDP-1,2-ditetradecanoylglycerol + H2O -> CMP + 2 H+ + 1,2-ditetradecanoyl-sn-glycerol 3-phosphate  (cytosol)
   Genes: EC990741_RS05010

19. Phosphatidylglycerol synthase (n-C14:0) (PGSA140), EC 2.7.8.5
   CDP-1,2-ditetradecanoylglycerol + Glycerol 3-phosphate -> CMP + H+ + Phosphatidylglycerophosphate (ditetradecanoyl, n-C14:0)  (cytosol)
   Genes: WP_001160187.1 or EC990741_RS22730 or EC990741_RS18750

20. phosphatidylglycerol phosphate phosphatase (n-C14:0) (PGPP140), EC 3.1.3.27
   H2O + Phosphatidylglycerophosphate (ditetradecanoyl, n-C14:0) -> Phosphatidylglycerol (ditetradecanoyl, n-C14:0) + phosphate  (cytosol)
   Genes: EC990741_RS12815 or WP_000154043.1

21. myristoyl-cardiolipin synthase (CLPNS140), EC 2.7.8.-
   2 Phosphatidylglycerol (ditetradecanoyl, n-C14:0) <-> cardiolipin (tetratetradecanoyl, n-C14:0) + Glycerol  (cytosol)
   Genes: EC990741_RS22140 or EC990741_RS20010

22. palmitoyl-cardiolipin synthase (CLPNS160), EC 2.7.8.-
   2 Phosphatidylglycerol (dihexadecanoyl, n-C16:0) <-> cardiolipin (tetrahexadecanoyl, n-C16:0) + Glycerol  (cytosol)
   Genes: EC990741_RS20010 or EC990741_RS22140

23. stearoyl-cardiolipin synthase (CLPNS180), EC 2.7.8.-
   2 Phosphatidylglycerol (dioctadecanoyl, n-C18:0) <-> cardiolipin (tetraoctadecanoyl, n-C18:0) + Glycerol  (cytosol)
   Genes: EC990741_RS22140 or EC990741_RS20010

24. anteisopentadecanoyl-cardiolipin synthase (CLPNSAI15), EC 2.7.8.-
   2 Phosphatidylglycerol (12-methyl-tetradecanoyl, anteiso-C15) <-> cardiolipin (12-methyl-tetradecanoyl, anteiso-C15) + Glycerol  (cytosol)
   Genes: EC990741_RS22140 or EC990741_RS20010

25. anteisoheptadecanoyl-cardiolipin synthase (CLPNSAI17), EC 2.7.8.-
   2 Phosphatidylglycerol (14-methyl-hexadecanoyl, anteiso-C17) <-> cardiolipin (14-methyl-hexadecanoyl, anteiso-C17) + Glycerol  (cytosol)
   Genes: EC990741_RS20010 or EC990741_RS22140

26. isotetradecanoyl-cardiolipin synthase (CLPNSI14), EC 2.7.8.-
   2 Phosphatidylglycerol (12-methyltridecanoyl, iso-C14) <-> cardiolipin (12-methyl-tridecanoyl, iso-C14) + Glycerol  (cytosol)
   Genes: EC990741_RS20010 or EC990741_RS22140

27. isopentadecanoyl-cardiolipin synthase (CLPNSI15), EC 2.7.8.-
   2 Phosphatidylglycerol (13-methyltetradecanoyl, iso-C15) <-> cardiolipin (13-methyl-tetradecanoyl, iso-C15) + Glycerol  (cytosol)
   Genes: EC990741_RS20010 or EC990741_RS22140

28. isohexadecanoyl-cardiolipin synthase (CLPNSI16), EC 2.7.8.-
   2 Phosphatidylglycerol (14-methylpentadecanoyl, iso-C16) <-> cardiolipin (14-methyl-pentadecanoyl, iso-C16) + Glycerol  (cytosol)
   Genes: EC990741_RS20010 or EC990741_RS22140

29. isoheptadecanoyl-cardiolipin synthase (CLPNSI17), EC 2.7.8.-
   2 Phosphatidylglycerol (15-methyl-hexadecanoyl, iso-C17) <-> cardiolipin (15-methyl-hexadecanoyl, iso-C17) + Glycerol  (cytosol)
   Genes: EC990741_RS20010 or EC990741_RS22140

30. Glycerol dehydrogenase (GLYCDx), EC 1.1.1.6
   Glycerol + NAD+ -> glycerone + H+ + NADH  (cytosol)
   Genes: (EC990741_RS13920 or WP_000373993.1 or EC990741_RS01195) or (EC990741_RS01195 or WP_000373993.1 or EC990741_RS13920)

31. Glycerol Kinase (GLYK), EC 2.7.1.30
   ATP + Glycerol -> ADP + Glycerol 3-phosphate + H+  (cytosol)
   Genes: WP_000136788.1 or EC990741_RS05050

32. glycerol-3-phosphate acyltransferase (C12:0) (G3PAT120), EC 2.3.1.15
   Dodecanoyl-ACP (n-C12:0ACP) + Glycerol 3-phosphate -> 1-acyl-sn-glycerol 3-phosphate(2-) + acyl carrier protein  (cytosol)
   Genes: (EC990741_RS05515 or WP_001272796.1) or (EC990741_RS00875 and EC990741_RS21445)

33. 1-tetradecanoyl-sn-glycerol 3-phosphate O-acyltransferase (n-C12:0) (AGPAT120), EC 2.3.1.51
   1-acyl-sn-glycerol 3-phosphate(2-) + Dodecanoyl-ACP (n-C12:0ACP) -> acyl carrier protein + 1,2-didodecanoyl-sn-glycerol 3-phosphate  (cytosol)
   Genes: EC990741_RS00670 or WP_000965712.1 or WP_001366688.1

34. CDP-diacylglycerol synthetase (n-C12:0) (DASYN120), EC 2.7.7.41
   CTP + H+ + 1,2-didodecanoyl-sn-glycerol 3-phosphate -> CDP-1,2-didodecanoylglycerol + Diphosphate  (cytosol)
   Genes: EC990741_RS02950 or WP_000922437.1

35. CDP-Diacylglycerol pyrophostatase (n-C12:0) (CDAPPA120), EC 3.6.1.26
   CDP-1,2-didodecanoylglycerol + H2O -> CMP + 2 H+ + 1,2-didodecanoyl-sn-glycerol 3-phosphate  (cytosol)
   Genes: EC990741_RS05010

36. Phosphatidylglycerol synthase (n-C12:0) (PGSA120), EC 2.7.8.5
   CDP-1,2-didodecanoylglycerol + Glycerol 3-phosphate -> CMP + H+ + Phosphatidylglycerophosphate (didodecanoyl, n-C12:0)  (cytosol)
   Genes: WP_001160187.1 or EC990741_RS22730 or EC990741_RS18750

37. phosphatidylglycerol phosphate phosphatase (n-C14:0) (PGPP120), EC 3.1.3.27
   H2O + Phosphatidylglycerophosphate (didodecanoyl, n-C12:0) -> Phosphatidylglycerol (didodecanoyl, n-C12:0) + phosphate  (cytosol)
   Genes: EC990741_RS12815 or WP_000154043.1

38. Phosphatidylserine syntase (n-C12:0) (PSSA120), EC 2.7.8.8
   CDP-1,2-didodecanoylglycerol + L-serine -> CMP + H+ + phosphatidylserine (didodecanoyl, n-C12:0)  (cytosol)
   Genes: EC990741_RS08805

39. Phosphatidylserine decarboxylase (n-C12:0) (PSD120), EC 4.1.1.65
   H+ + phosphatidylserine (didodecanoyl, n-C12:0) -> CO2 + phosphatidylethanolamine (didodecanoyl, n-C12:0)  (cytosol)
   Genes: EC990741_RS11290

40. Lysophospholipase L1 (2-acylglycerophosphotidate, n-C12:0) (LPLIPAL1A120), EC 3.1.1.5
   1-acyl-sn-glycerol 3-phosphate(2-) + H2O -> laurate + Glycerol 3-phosphate + H+  (cytosol)
   Genes: EC990741_RS04370 or WP_000487671.1

41. glycerol-3-phosphate acyltransferase (C14:0) (G3PAT140), EC 2.3.1.15
   Glycerol 3-phosphate + Myristoyl-ACP (n-C14:0ACP) -> 1-tetradecanoyl-sn-glycerol 3-phosphate + acyl carrier protein  (cytosol)
   Genes: (WP_001272796.1 or EC990741_RS05515) or (EC990741_RS21445 and EC990741_RS00875)

42. 1-tetradecanoyl-sn-glycerol 3-phosphate O-acyltransferase (n-C14:0) (AGPAT140), EC 2.3.1.51
   1-tetradecanoyl-sn-glycerol 3-phosphate + Myristoyl-ACP (n-C14:0ACP) -> acyl carrier protein + 1,2-ditetradecanoyl-sn-glycerol 3-phosphate  (cytosol)
   Genes: EC990741_RS00670 or WP_000965712.1 or WP_001366688.1

43. Lysophospholipase L1 (2-acylglycerophosphotidate, n-C14:0) (LPLIPAL1A140), EC 3.1.1.5
   1-tetradecanoyl-sn-glycerol 3-phosphate + H2O -> Glycerol 3-phosphate + H+ + tetradecanoate (n-C14:0)  (cytosol)
   Genes: WP_000487671.1 or EC990741_RS04370

44. glycerol-3-phosphate acyltransferase (C14:1) (G3PAT141), EC 2.3.1.15
   Glycerol 3-phosphate + cis-tetradec-7-enoyl-[acyl-carrier protein] (n-C14:1) -> 1-tetradec-7-enoyl-sn-glycerol 3-phosphate + acyl carrier protein  (cytosol)
   Genes: (WP_001272796.1 or EC990741_RS05515) or (EC990741_RS00875 and EC990741_RS21445)

45. 1-tetradec-7-enoyl-sn-glycerol 3-phosphate O-acyltransferase (n-C14:1) (AGPAT141), EC 2.3.1.51
   1-tetradec-7-enoyl-sn-glycerol 3-phosphate + cis-tetradec-7-enoyl-[acyl-carrier protein] (n-C14:1) -> acyl carrier protein + 1,2-ditetradec-7-enoyl-sn-glycerol 3-phosphate  (cytosol)
   Genes: WP_001366688.1 or EC990741_RS00670 or WP_000965712.1

46. CDP-diacylglycerol synthetase (n-C14:1) (DASYN141), EC 2.7.7.41
   CTP + H+ + 1,2-ditetradec-7-enoyl-sn-glycerol 3-phosphate -> CDP-1,2-ditetradec-7-enoylglycerol + Diphosphate  (cytosol)
   Genes: WP_000922437.1 or EC990741_RS02950

47. CDP-Diacylglycerol pyrophostatase (n-C14:1) (CDAPPA141), EC 3.6.1.26
   CDP-1,2-ditetradec-7-enoylglycerol + H2O -> CMP + 2 H+ + 1,2-ditetradec-7-enoyl-sn-glycerol 3-phosphate  (cytosol)
   Genes: EC990741_RS05010

48. Phosphatidylglycerol synthase (n-C14:1) (PGSA141), EC 2.7.8.5
   CDP-1,2-ditetradec-7-enoylglycerol + Glycerol 3-phosphate -> CMP + H+ + Phosphatidylglycerophosphate (ditetradec-7-enoyl, n-C14:1)  (cytosol)
   Genes: WP_001160187.1 or EC990741_RS18750 or EC990741_RS22730

49. phosphatidylglycerol phosphate phosphatase (n-C14:1) (PGPP141), EC 3.1.3.27
   H2O + Phosphatidylglycerophosphate (ditetradec-7-enoyl, n-C14:1) -> Phosphatidylglycerol (ditetradec-7-enoyl, n-C14:1) + phosphate  (cytosol)
   Genes: WP_000154043.1 or EC990741_RS12815

50. Phosphatidylserine syntase (n-C14:1) (PSSA141), EC 2.7.8.8
   CDP-1,2-ditetradec-7-enoylglycerol + L-serine -> CMP + H+ + phosphatidylserine (ditetradec-7-enoyl, n-C14:1)  (cytosol)
   Genes: EC990741_RS08805

51. Phosphatidylserine decarboxylase (n-C14:1) (PSD141), EC 4.1.1.65
   H+ + phosphatidylserine (ditetradec-7-enoyl, n-C14:1) -> CO2 + phosphatidylethanolamine (ditetradec-7-enoyl, n-C14:1)  (cytosol)
   Genes: EC990741_RS11290

52. Lysophospholipase L1 (2-acylglycerophosphotidate, n-C14:1) (LPLIPAL1A141), EC 3.1.1.5
   1-tetradec-7-enoyl-sn-glycerol 3-phosphate + H2O -> Glycerol 3-phosphate + H+ + tetradecenoate (n-C14:1)  (cytosol)
   Genes: WP_000487671.1 or EC990741_RS04370

53. glycerol-3-phosphate acyltransferase (C16:0) (G3PAT160), EC 2.3.1.15
   Glycerol 3-phosphate + Palmitoyl-ACP (n-C16:0ACP) -> 1-hexadecanoyl-sn-glycerol 3-phosphate + acyl carrier protein  (cytosol)
   Genes: (WP_001272796.1 or EC990741_RS05515) or (EC990741_RS21445 and EC990741_RS00875)

54. palmitoyl-1-acylglycerol-3-phosphate O-acyltransferase (ACOAAGPAT160), EC 2.3.1.51
   1-hexadecanoyl-sn-glycerol 3-phosphate + Palmitoyl-CoA (n-C16:0CoA) -> CoA + 1,2-dihexadecanoyl-sn-glycerol 3-phosphate  (cytosol)
   Genes: WP_001366688.1 or WP_000965712.1 or EC990741_RS00670

55. CDP-diacylglycerol synthetase (n-C16:0) (DASYN160), EC 2.7.7.41
   CTP + H+ + 1,2-dihexadecanoyl-sn-glycerol 3-phosphate -> CDP-1,2-dihexadecanoylglycerol + Diphosphate  (cytosol)
   Genes: WP_000922437.1 or EC990741_RS02950

56. CDP-Diacylglycerol pyrophostatase (n-C16:0) (CDAPPA160), EC 3.6.1.26
   CDP-1,2-dihexadecanoylglycerol + H2O -> CMP + 2 H+ + 1,2-dihexadecanoyl-sn-glycerol 3-phosphate  (cytosol)
   Genes: EC990741_RS05010

57. Phosphatidylglycerol synthase (n-C16:0) (PGSA160), EC 2.7.8.5
   CDP-1,2-dihexadecanoylglycerol + Glycerol 3-phosphate -> CMP + H+ + Phosphatidylglycerophosphate (dihexadecanoyl, n-C16:0)  (cytosol)
   Genes: EC990741_RS18750 or EC990741_RS22730 or WP_001160187.1

58. phosphatidylglycerol phosphate phosphatase (n-C16:0) (PGPP160), EC 3.1.3.27
   H2O + Phosphatidylglycerophosphate (dihexadecanoyl, n-C16:0) -> Phosphatidylglycerol (dihexadecanoyl, n-C16:0) + phosphate  (cytosol)
   Genes: WP_000154043.1 or EC990741_RS12815

59. Phosphatidylserine syntase (n-C16:0) (PSSA160), EC 2.7.8.8
   CDP-1,2-dihexadecanoylglycerol + L-serine -> CMP + H+ + phosphatidylserine (dihexadecanoyl, n-C16:0)  (cytosol)
   Genes: EC990741_RS08805

60. Phosphatidylserine decarboxylase (n-C16:0) (PSD160), EC 4.1.1.65
   H+ + phosphatidylserine (dihexadecanoyl, n-C16:0) -> CO2 + phosphatidylethanolamine (dihexadecanoyl, n-C16:0)  (cytosol)
   Genes: EC990741_RS11290

61. 1-hexadecanoyl-sn-glycerol 3-phosphate O-acyltransferase (n-C16:0) (AGPAT160), EC 2.3.1.51
   1-hexadecanoyl-sn-glycerol 3-phosphate + Palmitoyl-ACP (n-C16:0ACP) -> acyl carrier protein + 1,2-dihexadecanoyl-sn-glycerol 3-phosphate  (cytosol)
   Genes: WP_001366688.1 or EC990741_RS00670 or WP_000965712.1

62. Lysophospholipase L1 (2-acylglycerophosphotidate, n-C16:0) (LPLIPAL1A160), EC 3.1.1.5
   1-hexadecanoyl-sn-glycerol 3-phosphate + H2O -> Glycerol 3-phosphate + H+ + Hexadecanoate (n-C16:0)  (cytosol)
   Genes: EC990741_RS04370 or WP_000487671.1

63. glycerol-3-phosphate acyltransferase (C16:1) (G3PAT161), EC 2.3.1.15
   Glycerol 3-phosphate + cis-hexadec-9-enoyl-[acyl-carrier protein] (n-C16:1) -> 1-hexadec-9-enoyl-sn-glycerol 3-phosphate + acyl carrier protein  (cytosol)
   Genes: (WP_001272796.1 or EC990741_RS05515) or (EC990741_RS00875 and EC990741_RS21445)

64. 1-hexadec-7-enoyl-sn-glycerol 3-phosphate O-acyltransferase (n-C16:1) (AGPAT161), EC 2.3.1.51
   1-hexadec-9-enoyl-sn-glycerol 3-phosphate + cis-hexadec-9-enoyl-[acyl-carrier protein] (n-C16:1) -> acyl carrier protein + 1,2-dihexadec-9-enoyl-sn-glycerol 3-phosphate  (cytosol)
   Genes: EC990741_RS00670 or WP_000965712.1 or WP_001366688.1

65. CDP-diacylglycerol synthetase (n-C16:1) (DASYN161), EC 2.7.7.41
   CTP + H+ + 1,2-dihexadec-9-enoyl-sn-glycerol 3-phosphate -> CDP-1,2-dihexadec-9-enoylglycerol + Diphosphate  (cytosol)
   Genes: EC990741_RS02950 or WP_000922437.1

66. CDP-Diacylglycerol pyrophostatase (n-C16:1) (CDAPPA161), EC 3.6.1.26
   CDP-1,2-dihexadec-9-enoylglycerol + H2O -> CMP + 2 H+ + 1,2-dihexadec-9-enoyl-sn-glycerol 3-phosphate  (cytosol)
   Genes: EC990741_RS05010

67. Phosphatidylglycerol synthase (n-C16:1) (PGSA161), EC 2.7.8.5
   CDP-1,2-dihexadec-9-enoylglycerol + Glycerol 3-phosphate -> CMP + H+ + Phosphatidylglycerophosphate (dihexadec-9-enoyl, n-C16:1)  (cytosol)
   Genes: WP_001160187.1 or EC990741_RS22730 or EC990741_RS18750

68. phosphatidylglycerol phosphate phosphatase (n-C16:1) (PGPP161), EC 3.1.3.27
   H2O + Phosphatidylglycerophosphate (dihexadec-9-enoyl, n-C16:1) -> Phosphatidylglycerol (dihexadec-9-enoyl, n-C16:1) + phosphate  (cytosol)
   Genes: EC990741_RS12815 or WP_000154043.1

69. Phosphatidylserine syntase (n-C16:1) (PSSA161), EC 2.7.8.8
   CDP-1,2-dihexadec-9-enoylglycerol + L-serine -> CMP + H+ + phosphatidylserine (dihexadec-9-enoyl, n-C16:1)  (cytosol)
   Genes: EC990741_RS08805

70. Phosphatidylserine decarboxylase (n-C16:1) (PSD161), EC 4.1.1.65
   H+ + phosphatidylserine (dihexadec-9-enoyl, n-C16:1) -> CO2 + phosphatidylethanolamine (dihexadec-9enoyl, n-C16:1)  (cytosol)
   Genes: EC990741_RS11290

71. Lysophospholipase L1 (2-acylglycerophosphotidate, n-C16:1) (LPLIPAL1A161), EC 3.1.1.5
   1-hexadec-9-enoyl-sn-glycerol 3-phosphate + H2O -> Glycerol 3-phosphate + H+ + Hexadecenoate (n-C16:1)  (cytosol)
   Genes: EC990741_RS04370 or WP_000487671.1

72. glycerol-3-phosphate acyltransferase (C18:0) (G3PAT180), EC 2.3.1.15
   Glycerol 3-phosphate + Octadecanoyl-ACP (n-C18:0ACP) -> 1-octadecanoyl-sn-glycerol 3-phosphate + acyl carrier protein  (cytosol)
   Genes: (EC990741_RS05515 or WP_001272796.1) or (EC990741_RS00875 and EC990741_RS21445)

73. stearoyl-1-acylglycerol-3-phosphate O-acyltransferase (ACOAAGPAT180), EC 2.3.1.51
   1-octadecanoyl-sn-glycerol 3-phosphate + Stearoyl-CoA (n-C18:0CoA) -> CoA + 1,2-dioctadecanoyl-sn-glycerol 3-phosphate  (cytosol)
   Genes: WP_000965712.1 or EC990741_RS00670 or WP_001366688.1

74. CDP-diacylglycerol synthetase (n-C18:0) (DASYN180), EC 2.7.7.41
   CTP + H+ + 1,2-dioctadecanoyl-sn-glycerol 3-phosphate -> CDP-1,2-dioctadecanoylglycerol + Diphosphate  (cytosol)
   Genes: WP_000922437.1 or EC990741_RS02950

75. CDP-Diacylglycerol pyrophostatase (n-C18:0) (CDAPPA180), EC 3.6.1.26
   CDP-1,2-dioctadecanoylglycerol + H2O -> CMP + 2 H+ + 1,2-dioctadecanoyl-sn-glycerol 3-phosphate  (cytosol)
   Genes: EC990741_RS05010

76. Phosphatidylglycerol synthase (n-C18:0) (PGSA180), EC 2.7.8.5
   CDP-1,2-dioctadecanoylglycerol + Glycerol 3-phosphate -> CMP + H+ + Phosphatidylglycerophosphate (dioctadecanoyl, n-C18:0)  (cytosol)
   Genes: WP_001160187.1 or EC990741_RS22730 or EC990741_RS18750

77. phosphatidylglycerol phosphate phosphatase (n-C18:0) (PGPP180), EC 3.1.3.27
   H2O + Phosphatidylglycerophosphate (dioctadecanoyl, n-C18:0) -> Phosphatidylglycerol (dioctadecanoyl, n-C18:0) + phosphate  (cytosol)
   Genes: WP_000154043.1 or EC990741_RS12815

78. Phosphatidylserine syntase (n-C18:0) (PSSA180), EC 2.7.8.8
   CDP-1,2-dioctadecanoylglycerol + L-serine -> CMP + H+ + phosphatidylserine (dioctadecanoyl, n-C18:0)  (cytosol)
   Genes: EC990741_RS08805

79. Phosphatidylserine decarboxylase (n-C18:0) (PSD180), EC 4.1.1.65
   H+ + phosphatidylserine (dioctadecanoyl, n-C18:0) -> CO2 + phosphatidylethanolamine (dioctadecanoyl, n-C18:0)  (cytosol)
   Genes: EC990741_RS11290

80. 1-octadecanoyl-sn-glycerol 3-phosphate O-acyltransferase (n-C18:0) (AGPAT180), EC 2.3.1.51
   1-octadecanoyl-sn-glycerol 3-phosphate + Octadecanoyl-ACP (n-C18:0ACP) -> acyl carrier protein + 1,2-dioctadecanoyl-sn-glycerol 3-phosphate  (cytosol)
   Genes: EC990741_RS00670 or WP_000965712.1 or WP_001366688.1

81. Lysophospholipase L1 (2-acylglycerophosphotidate, n-C18:0) (LPLIPAL1A180), EC 3.1.1.5
   1-octadecanoyl-sn-glycerol 3-phosphate + H2O -> Glycerol 3-phosphate + H+ + octadecanoate (n-C18:0)  (cytosol)
   Genes: EC990741_RS04370 or WP_000487671.1

82. glycerol-3-phosphate acyltransferase (C18:1) (G3PAT181), EC 2.3.1.15
   Glycerol 3-phosphate + cis-octadec-11-enoyl-[acyl-carrier protein] (n-C18:1) -> 1-octadec-11-enoyl-sn-glycerol 3-phosphate + acyl carrier protein  (cytosol)
   Genes: (EC990741_RS05515 or WP_001272796.1) or (EC990741_RS00875 and EC990741_RS21445)

83. 1-octadec-7-enoyl-sn-glycerol 3-phosphate O-acyltransferase (n-C18:1) (AGPAT181), EC 2.3.1.51
   1-octadec-11-enoyl-sn-glycerol 3-phosphate + cis-octadec-11-enoyl-[acyl-carrier protein] (n-C18:1) -> acyl carrier protein + 1,2-dioctadec-11-enoyl-sn-glycerol 3-phosphate  (cytosol)
   Genes: WP_000965712.1 or EC990741_RS00670 or WP_001366688.1

84. CDP-diacylglycerol synthetase (n-C18:1) (DASYN181), EC 2.7.7.41
   CTP + H+ + 1,2-dioctadec-11-enoyl-sn-glycerol 3-phosphate -> CDP-1,2-dioctadec-11-enoylglycerol + Diphosphate  (cytosol)
   Genes: WP_000922437.1 or EC990741_RS02950

85. CDP-Diacylglycerol pyrophostatase (n-C18:1) (CDAPPA181), EC 3.6.1.26
   CDP-1,2-dioctadec-11-enoylglycerol + H2O -> CMP + 2 H+ + 1,2-dioctadec-11-enoyl-sn-glycerol 3-phosphate  (cytosol)
   Genes: EC990741_RS05010

86. Phosphatidylglycerol synthase (n-C18:1) (PGSA181), EC 2.7.8.5
   CDP-1,2-dioctadec-11-enoylglycerol + Glycerol 3-phosphate -> CMP + H+ + Phosphatidylglycerophosphate (dioctadec-11-enoyl, n-C18:1)  (cytosol)
   Genes: WP_001160187.1 or EC990741_RS22730 or EC990741_RS18750

87. phosphatidylglycerol phosphate phosphatase (n-C18:1) (PGPP181), EC 3.1.3.27
   H2O + Phosphatidylglycerophosphate (dioctadec-11-enoyl, n-C18:1) -> Phosphatidylglycerol (dioctadec-11-enoyl, n-C18:1) + phosphate  (cytosol)
   Genes: WP_000154043.1 or EC990741_RS12815

88. Phosphatidylserine syntase (n-C18:1) (PSSA181), EC 2.7.8.8
   CDP-1,2-dioctadec-11-enoylglycerol + L-serine -> CMP + H+ + phosphatidylserine (dioctadec-11-enoyl, n-C18:1)  (cytosol)
   Genes: EC990741_RS08805

89. Phosphatidylserine decarboxylase (n-C18:1) (PSD181), EC 4.1.1.65
   H+ + phosphatidylserine (dioctadec-11-enoyl, n-C18:1) -> CO2 + phosphatidylethanolamine (dioctadec-11-enoyl, n-C18:1)  (cytosol)
   Genes: EC990741_RS11290

90. Lysophospholipase L1 (2-acylglycerophosphotidate, n-C18:1) (LPLIPAL1A181), EC 3.1.1.5
   1-octadec-11-enoyl-sn-glycerol 3-phosphate + H2O -> Glycerol 3-phosphate + H+ + octadecenoate (n-C18:1)  (cytosol)
   Genes: WP_000487671.1 or EC990741_RS04370

91. anteisopentadecanoyl-glycerol-3-phosphate O-acyltransferase (G3PATAI15), EC 2.3.1.15
   fa4coa,Anteiso-C15:0 CoA Anteisopentadecanoyl-CoA + Glycerol 3-phosphate + H+ -> 1-anteisopentadecanoyl-sn-glycerol 3-phosphate (12-methyl-tetradecanoyl, anteiso-C15) + CoA  (cytosol)
   Genes: (EC990741_RS05515 or WP_001272796.1) or (EC990741_RS00875 and EC990741_RS21445)

92. anteisopentadecanoyl-1-acylglycerol-3-phosphate O-acyltransferase (ACOAAGPATAI15), EC 2.3.1.51
   1-anteisopentadecanoyl-sn-glycerol 3-phosphate (12-methyl-tetradecanoyl, anteiso-C15) + fa4coa,Anteiso-C15:0 CoA Anteisopentadecanoyl-CoA -> CoA + H+ + 1,2-dianteisopentadecanoyl-sn-glycerol 3-phosphate (12-methyl-tetradecanoyl, anteiso-C15)  (cytosol)
   Genes: WP_000965712.1 or EC990741_RS00670 or WP_001366688.1

93. anteisopentadecanoyl-phosphatidate cytidylyltransferase (DASYNAI15), EC 2.7.7.41
   CTP + H+ + 1,2-dianteisopentadecanoyl-sn-glycerol 3-phosphate (12-methyl-tetradecanoyl, anteiso-C15) -> CDP-1,2-dianteisopentadecanoylglycerol (12-methyl-tetradecanoyl, anteiso-C15) + Diphosphate  (cytosol)
   Genes: WP_000922437.1 or EC990741_RS02950

94. anteisopentadecanoyl-CDPdiacylglycerolsn-glycerol-3-phosphate 3-phosphatidyltransferase (PGSAAI15), EC 2.7.8.5
   CDP-1,2-dianteisopentadecanoylglycerol (12-methyl-tetradecanoyl, anteiso-C15) + Glycerol 3-phosphate -> CMP + H+ + Phosphatidylglycerophosphate (12-methyl-tetradecanoyl, anteiso-C15)  (cytosol)
   Genes: EC990741_RS18750 or EC990741_RS22730 or WP_001160187.1

95. anteisopentadecanoyl-Phosphatidylglycerophosphate phosphohydrolase (PGPPAI15), EC 3.1.3.27
   H2O + Phosphatidylglycerophosphate (12-methyl-tetradecanoyl, anteiso-C15) -> Phosphatidylglycerol (12-methyl-tetradecanoyl, anteiso-C15) + phosphate  (cytosol)
   Genes: WP_000154043.1 or EC990741_RS12815

96. anteisopentadecanoyl-CDPdiacylglycerol-serine O-phosphatidyltransferase (PSSAAI15), EC 2.7.8.8
   CDP-1,2-dianteisopentadecanoylglycerol (12-methyl-tetradecanoyl, anteiso-C15) + L-serine -> CMP + H+ + Phosphatidylserine (12-methyl-tetradecanoyl, anteiso-C15)  (cytosol)
   Genes: EC990741_RS08805

97. anteisopentadecanoyl-phosphatidylserine decarboxylase (PSDAI15), EC 4.1.1.65
   H+ + Phosphatidylserine (12-methyl-tetradecanoyl, anteiso-C15) -> CO2 + Phosphatidylethanolamine (12-methyl-tetradecanoyl, anteiso-C15)  (cytosol)
   Genes: EC990741_RS11290

98. anteisoheptadecanoyl-glycerol-3-phosphate O-acyltransferase (G3PATAI17), EC 2.3.1.15
   fa12coa,Anteiso-C17:0 CoA Anteisoheptadecanoyl-CoA + Glycerol 3-phosphate -> 1-anteisoheptadecanoyl-sn-glycerol 3-phosphate (14-methyl-hexadecanoyl, anteiso-C17) + CoA  (cytosol)
   Genes: (WP_001272796.1 or EC990741_RS05515) or (EC990741_RS00875 and EC990741_RS21445)

99. anteisoheptadecanoyl-1-acylglycerol-3-phosphate O-acyltransferase (ACOAAGPATAI17), EC 2.3.1.51
   1-anteisoheptadecanoyl-sn-glycerol 3-phosphate (14-methyl-hexadecanoyl, anteiso-C17) + fa12coa,Anteiso-C17:0 CoA Anteisoheptadecanoyl-CoA -> CoA + 1,2-dianteisoheptadecanoyl-sn-glycerol 3-phosphate (14-methyl-hexadecanoyl, anteiso-C17)  (cytosol)
   Genes: WP_001366688.1 or WP_000965712.1 or EC990741_RS00670

100. anteisoheptadecanoyl-phosphatidate cytidylyltransferase (DASYNAI17), EC 2.7.7.41
   CTP + H+ + 1,2-dianteisoheptadecanoyl-sn-glycerol 3-phosphate (14-methyl-hexadecanoyl, anteiso-C17) -> CDP-1,2-dianteisoheptadecanoylglycerol (14-methyl-hexadecanoyl, anteiso-C17) + Diphosphate  (cytosol)
   Genes: EC990741_RS02950 or WP_000922437.1

101. anteisoheptadecanoyl-CDPdiacylglycerolsn-glycerol-3-phosphate 3-phosphatidyltransferase (PGSAAI17), EC 2.7.8.5
   CDP-1,2-dianteisoheptadecanoylglycerol (14-methyl-hexadecanoyl, anteiso-C17) + Glycerol 3-phosphate -> CMP + H+ + Phosphatidylglycerophosphate (14-methyl-hexadecanoyl, anteiso-C17)  (cytosol)
   Genes: WP_001160187.1 or EC990741_RS22730 or EC990741_RS18750

102. anteisoheptadecanoyl-Phosphatidylglycerophosphate phosphohydrolase (PGPPAI17), EC 3.1.3.27
   H2O + Phosphatidylglycerophosphate (14-methyl-hexadecanoyl, anteiso-C17) -> Phosphatidylglycerol (14-methyl-hexadecanoyl, anteiso-C17) + phosphate  (cytosol)
   Genes: WP_000154043.1 or EC990741_RS12815

103. anteisoheptadecanoyl-CDPdiacylglycerol-serine O-phosphatidyltransferase (PSSAAI17), EC 2.7.8.8
   CDP-1,2-dianteisoheptadecanoylglycerol (14-methyl-hexadecanoyl, anteiso-C17) + L-serine -> CMP + H+ + Phosphatidylserine (14-methyl-hexadecanoyl, anteiso-C17)  (cytosol)
   Genes: EC990741_RS08805

104. anteisoheptadecanoyl-phosphatidylserine decarboxylase (PSDAI17), EC 4.1.1.65
   H+ + Phosphatidylserine (14-methyl-hexadecanoyl, anteiso-C17) -> CO2 + Phosphatidylethanolamine (14-methyl-hexadecanoyl, anteiso-C17)  (cytosol)
   Genes: EC990741_RS11290